biotin biosynthesis I in Actinomyces sp. oral taxon 448
Subsystem of 712124.0 (lanl/friendlyNets), a genome-scale metabolic model of Actinomyces sp. oral taxon 448. It holds 10 reactions and 2 genes.
The model file names no subsystems; reactions are grouped by the subsystem or pathway that their identifiers have in BiGG, VMH, KEGG or MetaCyc, so a group may be only a fragment of its pathway.

1. rxn41452_c0, EC 2.1.1.197
   S-Adenosyl-L-methionine + Malonyl-acyl-carrierprotein- => S-Adenosyl-homocysteine + Malonyl-acp-methyl-ester  (cytosol)

2. 3-oxo-glutaryl-[acp] methyl ester synthase (rxn47768_c0)
   Malonyl-acp-methyl-ester + Malonyl-acyl-carrierprotein- <=> 3-Ketoglutaryl-ACP-methyl-ester + CO2 + ACP  (cytosol)
   Genes: EGQ73836.1

3. 3-oxo-glutaryl-[acp] methyl ester reductase (rxn21857_c0), EC 1.1.1.100
   NADPH + H+ + 3-Ketoglutaryl-ACP-methyl-ester => 3-Hydroxyglutaryl-ACP-methyl-ester + NADP  (cytosol)

4. RXN-11477 (rxn21858_c0), EC 4.2.1.59
   3-Hydroxyglutaryl-ACP-methyl-ester => H2O + Enoylglutaryl-ACP-methyl-esters  (cytosol)

5. RXN-11478 (rxn21859_c0), EC 1.3.1.10
   Enoylglutaryl-ACP-methyl-esters + NADPH + H+ => Glutaryl-ACP-methyl-esters + NADP  (cytosol)

6. RXN-11479 (rxn21860_c0), EC 2.3.1.41
   Malonyl-acyl-carrierprotein- + Glutaryl-ACP-methyl-esters => CO2 + ACP + 3-Ketopimeloyl-ACP-methyl-esters  (cytosol)

7. 3-oxo-pimeloyl-[acp] methyl ester reductase (rxn21861_c0), EC 1.1.1.100
   3-Ketopimeloyl-ACP-methyl-esters + NADPH + H+ <=> 3-hydroxypimeloyl-ACP-methyl-esters + NADP  (cytosol)
   Genes: EGQ73073.1

8. RXN-11481 (rxn21862_c0), EC 4.2.1.59
   3-hydroxypimeloyl-ACP-methyl-esters => H2O + Enoylpimeloyl-ACP-methyl-esters  (cytosol)

9. RXN-11482 (rxn21863_c0), EC 1.3.1.10
   Enoylpimeloyl-ACP-methyl-esters + NADPH + H+ => NADP + O-[S-(6-methoxycarbonylhexanoyl)pantetheine-4'-phosphoryl]-L-serine(1-) residue  (cytosol)

10. rxn46124_c0
   NAD + Glutaryl-ACP-methyl-esters => NADH + H+ + Enoylglutaryl-ACP-methyl-esters  (cytosol)

Genes: EGQ73836.1, EGQ73073.1